SRR9274899.asm1 (Gibbons-Lab/2021_microbiome_course_data): Propanoate metabolism
Organism: an organism or community that the file does not name
5 reactions and 5 genes.
The model file names no subsystems; reactions are grouped by the subsystem or pathway that their identifiers have in BiGG, VMH, KEGG or MetaCyc, so a group may be only a fragment of its pathway.

1. Acetyl-CoA synthase (propionate) (ACS2), EC 6.2.1.17
   ATP + CoA + Propionate (n-C3:0) => AMP + Propanoyl-CoA + Diphosphate  (cytosol)
   Genes: k141_32_85

2. PACPT_1
   CoA + Propionyladenylate <=> AMP + Propanoyl-CoA  (cytosol)
   Genes: k141_102_189 or k141_32_85

3. Propionyl-CoA carboxylase (PPCOAC), EC 6.4.1.3
   ATP + Bicarbonate + Propanoyl-CoA => ADP + H+ + (S)-Methylmalonyl-CoA + Phosphate  (cytosol)
   Genes: k141_102_112 or k141_54_22 or (k141_102_112 and k141_102_113)

4. APAT_1
   ATP + Propionate (n-C3:0) <=> Propionyladenylate + Diphosphate  (cytosol)
   Genes: k141_102_189 or k141_32_85

5. (S)-Methylmalonate semialdehyde:NAD+ oxidoreductase (CoA-propanoylating) (MMTSAO), EC 1.2.1.27
   CoA + (S)-Methylmalonate semialdehyde + NAD+ => CO2 + NADH + Propanoyl-CoA  (cytosol)